De Novo Triacylglycerol Biosynthesis TG(15:0/16:1(9Z)/22:4(7Z,10Z,13Z,16Z)) (SMP0017145, PW018020)

Organism: Homo sapiens
Category: Metabolic

Steps:
1. NADH + Dihydroxyacetone phosphate + Hydrogen Ion => NAD + Glycerol 3-phosphate; catalysed by Glycerol-3-phosphate dehydrogenase [NAD(+)], cytoplasmic (GPD1)
2. Pentadecanoyl-CoA + Glycerol 3-phosphate => Coenzyme A + LPA(15:0/0:0); catalysed by Glycerol-3-phosphate acyltransferase 1, mitochondrial (GPAM)
3. LPA(15:0/0:0) + Palmitoleyl-CoA => Coenzyme A + PA(15:0/16:1(9Z)); catalysed by 1-acyl-sn-glycerol-3-phosphate acyltransferase alpha (AGPAT1)
4. Water + PA(15:0/16:1(9Z)) => DG(15:0/16:1(9Z)/0:0) + Phosphate; catalysed by Phosphatidate phosphatase LPIN1 (LPIN1)
5. DG(15:0/16:1(9Z)/0:0) + Adrenoyl-CoA => Coenzyme A + TG(15:0/16:1(9Z)/22:4(7Z,10Z,13Z,16Z)); catalysed by Diacylglycerol O-acyltransferase 1 (DGAT1)

Linked pathways:
Glycolysis via Dihydroxyacetone phosphate

Proteins:
Glycerol-3-phosphate acyltransferase 1, mitochondrial (GPAM, Q9HCL2); Glycerol-3-phosphate dehydrogenase [NAD(+)], cytoplasmic (GPD1, P21695); 1-acyl-sn-glycerol-3-phosphate acyltransferase alpha (AGPAT1, Q99943); Diacylglycerol O-acyltransferase 1 (DGAT1, O75907); Phosphatidate phosphatase LPIN1 (LPIN1, Q14693)

Metabolites:
Adrenoyl-CoA; Coenzyme A; DG(15:0/16:1(9Z)/0:0); Dihydroxyacetone phosphate; Glycerol 3-phosphate; Hydrogen Ion; LPA(15:0/0:0); NAD; NADH; PA(15:0/16:1(9Z)); Palmitoleyl-CoA; Pentadecanoyl-CoA; Phosphate; TG(15:0/16:1(9Z)/22:4(7Z,10Z,13Z,16Z)); Water

Summary:
A triglyceride (TG, triacylglycerol, TAG, or triacylglyceride) is an ester derived from glycerol and three fatty acids. Triglycerides are the main constituents of body fat in humans and other animals, as well as vegetable fat. They are also present in the blood to enable the bidirectional transference of adipose fat and blood glucose from the liver, and are a major component of human skin oils. (Wikipedia) De novo biosynthesis of triglycerides is also known as the phosphatidic acid pathway, and it is mainly associated with the liver and adipose tissue. All membrane-localized enzymes are coloured dark green in the image. First, dihydroxyacetone phosphate (or glycerone phosphate) from glycolysis is used by the cytosolic enzyme glycerol-3-phosphate dehydrogenase [NAD(+)] to synthesize sn-glycerol 3-phosphate. Second, the mitochondrial outer membrane enzyme glycerol-3-phosphate acyltransferase esterifies an acyl-group to the sn-1 position of sn-glycerol 3-phosphate to form 1-acyl-sn-glycerol 3-phosphate (lysophosphatidic acid or LPA). The next three steps are localized to the endoplasmic reticulum membrane. The enzyme 1-acyl-sn-glycerol-3-phosphate acyltransferase converts LPA into phosphatidic acid (1,2-diacyl-sn-glycerol 3-phosphate) by esterifying an acyl-group to the sn-2 position of the glycerol backbone. Next, magnesium-dependent phosphatidate phosphatase catalyzes the conversion of phosphatidic acid into diacylglycerol. Last, the enzyme diacylglycerol O-acyltransferase synthesizes triacylglycerol from diacylglycerol and a fatty acyl-CoA.

References:
PMID 18238778, PMID 21873652, PMID 16214399, PMID 8944226, PMID 24549054, PMID 7772607, PMID 14702039, PMID 17974005